Bacillus_subtilis_subsp._subtilis_str._168_SEED_model (yw595/SEED): Purine metabolism
Organism: Bacillus subtilis subsp. subtilis str. 168
67 reactions and 52 genes.
The model file names no subsystems; reactions are grouped by the subsystem or pathway that their identifiers have in BiGG, VMH, KEGG or MetaCyc, so a group may be only a fragment of its pathway.

- Phosphate + H+ + Deoxyinosine <=> HYXN + deoxyribose-1-phosphate in the cytosol. Deoxyinosine:orthophosphate ribosyltransferase (EC 2.4.2.4), encoded by (peg.2354) or (peg.1967).
- Phosphate + H+ + Inosine <=> HYXN + Ribose 1-phosphate in the cytosol. inosine:orthophosphate ribosyltransferase (EC 2.4.2.15), encoded by (peg.2354) or (peg.1967).
- PRPP + HYXN => PPi + IMP in the cytosol. IMP:pyrophosphate phosphoribosyltransferase (EC 2.4.2.8), encoded by peg.68.
- H2O + NAD + IMP <=> NADH + H+ + XMP in the cytosol. IMP:NAD+ oxidoreductase (EC 1.1.1.205), encoded by peg.9.
- H2O + ATP + L-Glutamine + XMP => PPi + AMP + L-Glutamate + H+ + GMP in the cytosol. Xanthosine-5'-phosphate:L-glutamine amido-ligase (AMP-forming) (EC 6.3.5.2), encoded by peg.636.
- NADPH + 2 H+ + GMP => NADP + NH3 + IMP in the cytosol. NADH:guanosine-5'-phosphate oxidoreductase(deaminating) (EC 1.7.1.7), encoded by peg.3219.
- GTP + L-Aspartate + IMP => Phosphate + GDP + 2 H+ + Adenylosuccinate in the cytosol. IMP:L-aspartate ligase (GDP-forming) (EC 6.3.4.4), encoded by peg.4048.
- Adenylosuccinate <=> AMP + Fumarate in the cytosol. N6-(1,2-Dicarboxyethyl)AMP AMP-lyase (EC 4.3.2.2), encoded by peg.645.
- SAICAR <=> Fumarate + AICAR in the cytosol. 1-(5'-Phosphoribosyl)-5-amino-4-(N-succinocarboxamide)-imidazole (EC 4.3.2.2), encoded by peg.645.
- 10-Formyltetrahydrofolate + AICAR <=> Tetrahydrofolate + FAICAR in the cytosol. 10-Formyltetrahydrofolate:5'-phosphoribosyl-5-amino-4- (EC 2.1.2.3), encoded by peg.653.
- H2O + IMP <=> FAICAR in the cytosol. IMP 1,2-hydrolase (decyclizing) (EC 2.1.2.3, 3.5.4.10), encoded by peg.653.
- H2O + IMP => Phosphate + H+ + Inosine in the cytosol. Inosine 5'-monophosphate phosphohydrolase (EC 3.1.3.5), encoded by (peg.784) or (peg.733).
- H2O + GMP => Phosphate + H+ + Guanosine in the cytosol. Guanosine 5'-monophosphate phosphohydrolase (EC 3.1.3.5), encoded by (peg.784) or (peg.733).
- ATP + GMP <=> ADP + GDP in the cytosol. ATP:(d)GMP phosphotransferase (EC 2.7.4.8), encoded by peg.1570.
- ATP + NH3 + XMP <=> PPi + AMP + H+ + GMP in the cytosol. Xanthosine-5'-phosphate:ammonia ligase (AMP-forming) (EC 6.3.4.1), encoded by GROWMATCH.
- H2O + XMP => Phosphate + H+ + Xanthosine in the cytosol. Xanthosine 5'-phosphate phosphohydrolase (EC 3.1.3.5), encoded by (peg.784) or (peg.733).
- XAN + Ribose 1-phosphate => Phosphate + H+ + Xanthosine in the cytosol. Xanthosine:orthophosphate ribosyltransferase (EC 2.4.2.-, 2.4.2.1), encoded by (peg.2354) or (peg.1967).
- Phosphate + H+ + Adenosine <=> Adenine + Ribose 1-phosphate in the cytosol. Adenosine:orthophosphate ribosyltransferase (EC 2.4.2.1), encoded by (peg.2354) or (peg.1967).
- H2O + H+ + Adenine => NH3 + HYXN in the cytosol. Adenine aminohydrolase (EC 3.5.4.2), encoded by (peg.1454) or (peg.657).
- PRPP + Adenine => PPi + AMP in the cytosol. AMP:pyrophosphate phosphoribosyltransferase (EC 2.4.2.8), encoded by peg.2764.
- Phosphate + H+ + Deoxyadenosine <=> Adenine + deoxyribose-1-phosphate in the cytosol. Deoxyadenosine:orthophosphate ribosyltransferase (EC 2.4.2.4), encoded by (peg.2354) or (peg.1967).
- Guanine + deoxyribose-1-phosphate => Phosphate + H+ + Deoxyguanosine in the cytosol. Deoxyguanosine:orthophosphate ribosyltransferase (EC 2.4.2.4), encoded by (peg.2354) or (peg.1967).
- ATP + Deoxyguanosine <=> ADP + dGMP in the cytosol. ATP:deoxyguanosine 5'-phosphotransferase (EC 2.7.1.113), encoded by (peg.14) or (peg.15).
- H2O + dGMP => Phosphate + H+ + Deoxyguanosine in the cytosol. 2'-Deoxyguanosine 5'-monophosphate phosphohydrolase (EC 3.1.3.5), encoded by (peg.784) or (peg.733).
- H2O + dGTP <=> H+ + Deoxyguanosine + Triphosphate in the cytosol. dGTP triphosphohydrolase (EC 3.1.5.1), encoded by (peg.3766) or (peg.578).
- ATP + dGMP <=> ADP + dGDP in the cytosol. ATP:(d)GMP phosphotransferase (EC 2.7.4.8), encoded by peg.1570.
- ATP + dGDP <=> ADP + dGTP in the cytosol. ATP:nucleoside-diphosphate phosphatransferase (EC 2.7.4.6), encoded by peg.2277.
- Guanine + Ribose 1-phosphate => Phosphate + H+ + Guanosine in the cytosol. guanosine:orthophosphate ribosyltransferase (EC 2.4.2.15), encoded by (peg.2354) or (peg.1967).
- H2O + ADPribose => AMP + ribose-5-phosphate in the cytosol. ADPribose ribophosphohydrolase (EC 3.6.1.13), encoded by peg.2366.
- H2O + 2',3'-Cyclic GMP => Gp in the cytosol. 2',3'-Cyclic GMP 3'-nucleotidohydrolase (EC 3.1.4.16), encoded by peg.784.
- H2O + Gp => Phosphate + H+ + Guanosine in the cytosol. Guanosine 3'-phosphate phosphohydrolase (EC 3.1.3.6), encoded by (peg.784) or (peg.733).
- H2O + 2 H+ + Allantoate => CO2 + NH3 + Ureidoglycine in the cytosol. allantoate amidinohydrolase (decarboxylating) (EC 3.5.3.9), encoded by peg.3259.
- H2O + Ureidoglycine <=> NH3 + Ureidoglycolate in the cytosol. Ureidoglycine aminohydrolase (EC 3.5.3.9), encoded by peg.3259.
- H2O + 2 H+ + Ureidoglycolate => CO2 + 2 NH3 + Glyoxalate in the cytosol. Ureidoglycolate amidohydrolase (decarboxylating) (EC 3.5.1.116, 3.5.3.19), encoded by GROWMATCH.
- H2O + L-Glutamine + PRPP => PPi + L-Glutamate + 5-Phosphoribosylamine in the cytosol. 5-Phosphoribosylamine:pyrophosphate phosphoribosyltransferase (EC 2.4.2.14), encoded by peg.650.
- ATP + Glycine + 5-Phosphoribosylamine => ADP + Phosphate + H+ + GAR in the cytosol. 5-Phospho-D-ribosylamine:glycine ligase (ADP-forming) (EC 6.3.4.13), encoded by peg.654.
- 10-Formyltetrahydrofolate + GAR => H+ + Tetrahydrofolate + N-Formyl-GAR in the cytosol. 10-Formyltetrahydrofolate:5'-phosphoribosylglycinamide (EC 2.1.2.2), encoded by peg.652.
- H2O + ATP + L-Glutamine + N-Formyl-GAR => ADP + Phosphate + L-Glutamate + H+ + 5'-Phosphoribosylformylglycinamidine in the cytosol. 5'-Phosphoribosylformylglycinamide:L-glutamine amido-ligase (EC 6.3.5.3), encoded by peg.647 and peg.648 and peg.649.
- ATP + 5'-Phosphoribosylformylglycinamidine <=> ADP + Phosphate + H+ + AIR in the cytosol. 2-(Formamido)-N1-(5-phosphoribosyl)acetamidine cyclo-ligase (EC 6.3.3.1), encoded by peg.651.
- ATP + Sulfate + H+ <=> PPi + APS in the cytosol. ATP:sulfate adenylyltransferase (EC 2.7.7.4), encoded by (peg.1092) or (peg.1561).
- ATP + APS <=> ADP + 3-phosphoadenylylsulfate in the cytosol. ATP:adenylylsulfate 3'-phosphotransferase (EC 2.7.1.25), encoded by (peg.1091) or (peg.1562).
- H2O + ATP => ADP + Phosphate + H+ in the cytosol. ATP phosphohydrolase (protein-secreting) (EC 3.6.1.3), spontaneous (no gene).
- ATP + AMP <=> 2 ADP in the cytosol. ATP:AMP phosphotransferase (EC 2.7.4.3), encoded by peg.137.
- PRPP + Guanine => PPi + GMP in the cytosol. GMP:pyrophosphate phosphoribosyltransferase (EC 2.4.2.7), encoded by peg.68.
- GDP + trdrd => H2O + dGDP + trdox in the cytosol. Ribonucleotide reductase: GDP (EC 1.17.4.1), encoded by peg.1741 and peg.1742 and peg.1743.
- ATP => PPi + cAMP in the cytosol. ATP pyrophosphate-lyase (cyclizing) (EC 4.6.1.1), encoded by peg.1159.
- ATP + GTP <=> AMP + Guanosine 5'-triphosphate,3'-diphosphate in the cytosol. ATP:GTP 3'-pyrophosphotransferase (EC 2.7.6.5), encoded by (peg.1161) or (peg.2763).
- H+ + 5-Hydroxy-2-oxo-4-ureido-2,5-dihydro-1H-imidazole-5-carboxylate => CO2 + (R)-Allantoin in the cytosol. rxn04457, spontaneous (no gene).
- H2O + H+ + Guanine => NH3 + XAN in the cytosol. Guanine aminohydrolase (EC 3.5.4.3), encoded by peg.1319.
- NADH + H+ + XAN => H2O + NAD + HYXN in the cytosol. Xanthine:NAD+ oxidoreductase (EC 1.17.1.4), encoded by peg.3253 and peg.3254 and peg.3255.
- H2O + NAD + XAN <=> NADH + H+ + Urate in the cytosol. xanthine:NAD+ oxidoreductase (EC 1.17.1.4), encoded by peg.3253 and peg.3254 and peg.3255.
- H2O + O2 + Urate <=> H2O2 + 5-Hydroxyisourate in the cytosol. Urate:oxygen oxidoreductase (EC 1.7.3.3), encoded by peg.3251.
- PRPP + XAN => PPi + XMP in the cytosol. XMP:pyrophosphate phosphoribosyltransferase (EC 2.4.2.8), encoded by (peg.68) or (peg.2212).
- ADP + trdrd => H2O + dADP + trdox in the cytosol. Ribonucleotide reductase: ADP (EC 1.17.4.1), encoded by peg.1741 and peg.1742 and peg.1743.
- ATP + dADP <=> ADP + dATP in the cytosol. ATP:nucleoside-diphosphate phosphatransferase (EC 2.7.4.6), encoded by peg.2277.
- ATP + dAMP <=> ADP + dADP in the cytosol. ATP:AMP phosphotransferase (EC 2.7.4.3), encoded by peg.137.
- H+ + 5-Hydroxy-2-oxo-4-ureido-2,5-dihydro-1H-imidazole-5-carboxylate => CO2 + Allantoin in the cytosol. rxn04456 (EC 4.1.1.-), spontaneous (no gene).
- H2O + 2',3'-Cyclic AMP => 3'-AMP in the cytosol. 2',3'-Cyclic AMP 3'-nucleotidohydrolase (EC 3.1.4.16), encoded by peg.784.
- H2O + 3'-AMP => Phosphate + H+ + Adenosine in the cytosol. 3'-Adenosine monophosphate phosphohydrolase (EC 3.1.3.6), encoded by (peg.784) or (peg.733).
- ATP + L-Aspartate + 5'-Phosphoribosyl-4-carboxy-5-aminoimidazole => ADP + Phosphate + 2 H+ + SAICAR in the cytosol. 1-(5-Phosphoribosyl)-5-amino-4-carboxyimidazole:L-aspartate ligase (EC 6.3.2.6), encoded by peg.646.
- H2O + AMP => Phosphate + H+ + Adenosine in the cytosol. Adenosine 5'-monophosphate phosphohydrolase (EC 3.1.3.5), encoded by (peg.784) or (peg.733).
- ATP + GDP <=> ADP + GTP in the cytosol. ATP:nucleoside-diphosphate phosphatransferase (EC 2.7.4.6), encoded by peg.2277.
- H2O + 2 H+ + Urea => CO2 + 2 NH3 in the cytosol. Urea amidohydrolase (EC 3.5.1.5), encoded by peg.3671 and peg.3672 and peg.3673.
- ATP + IDP <=> ADP + ITP in the cytosol. ATP:nucleoside-diphosphate phosphatransferase (EC 2.7.4.6), encoded by peg.2277.
- H2O + ITP => Phosphate + H+ + IDP in the cytosol. ITP diphosphohydrolase (EC 3.6.1.5), encoded by peg.2839.
- ATP + Deoxyadenosine <=> ADP + dAMP in the cytosol. ATP:deoxyadenosine 5'-phosphotransferase (EC 2.7.1.76), encoded by (peg.14) or (peg.15).
- H2O + dAMP => Phosphate + H+ + Deoxyadenosine in the cytosol. 2'-Deoxyadenosine 5'-monophosphate phosphohydrolase (EC 3.1.3.5), encoded by (peg.784) or (peg.733).